Cysteine and methionine metabolism in Methanobrevibacter smithii 1 (metagenomic species pangenome msp_0585)
Subsystem of Gut microbiome atlas model msp_0585, a genome-scale metabolic model of Methanobrevibacter smithii 1 (metagenomic species pangenome msp_0585). It holds 24 reactions.
The model file names no subsystems; reactions are grouped by the subsystem or pathway that their identifiers have in BiGG, VMH, KEGG or MetaCyc, so a group may be only a fragment of its pathway.

reaction | equation | compartment | EC | gene rule | PMID
serine O-acetyltransferase | Acetyl-CoA + L-Serine -> CoA + O-Acetyl-L-serine | cytosol | 2.3.1.30 | - | -
O3-Acetyl-L-serine acetate-lyase (adding hydrogen sulfide) | H2S + O-Acetyl-L-serine -> Acetate + H+ + L-Cysteine | cytosol | 2.5.1.47, 2.5.1.65, 4.2.99.8 | - | -
L-Cysteine L-homocysteine-lyase (deaminating) | H2O + L-Cysteine -> NH3 + Pyruvate + H2S | cytosol | 4.1.99.1, 4.4.1.1, 4.4.1.8 | - | -
L-Cystine Lysteine-lyase (deaminating) | H2O + L-Cystine <-> NH3 + Pyruvate + Thiocysteine | cytosol | 4.4.1.1, 4.4.1.8 | - | -
O-Acetyl-L-homoserine acetate-lyase (adding methanethiol) | H2S + O-Acetyl-L-homoserine -> Acetate + H+ + Homocysteine | cytosol | 2.5.1.49, 4.2.99.8, 4.2.99.10 | - | -
S-Adenosyl-L-homocysteine hydrolase | Adenosine + Homocysteine -> H2O + S-Adenosyl-homocysteine | cytosol | 3.3.1.1 | - | -
S-Adenosyl-L-homocysteine homocysteinylribohydrolase | H2O + S-Adenosyl-homocysteine <-> Adenine + S-Ribosylhomocysteine | cytosol | 3.2.2.9 | - | -
5'-Methylthioadenosine:orthophosphate | Phosphate + H+ + 5-Methylthioadenosine <-> Adenine + methylthioribose-1-phosphate | cytosol | 2.4.2.28 | - | -
5-Methylthio-5-deoxy-D-ribose-1-phosphate ketol-isomerase | methylthioribose-1-phosphate <-> methylthioribulose-1-phosphate | cytosol | 5.3.1.23 | - | -
S-Methyl-5-thio-D-ribulose-1-phosphate hydro-lyase | methylthioribulose-1-phosphate -> H2O + 2,3-diketo5-methylthio-1-phosphopentane | cytosol | 4.2.1.109 | - | -
5-Methyltetrahydrofolate:L-homocysteine S-methyltransferase | 5-Methyltetrahydrofolate + Homocysteine -> L-Methionine + Tetrahydrofolate | cytosol | 2.1.1.13, 2.1.1.14 | - | -
ATP:L-methione S-adenosyltransferase | H2O + ATP + L-Methionine <-> Phosphate + PPi + S-Adenosyl-L-methionine | cytosol | 2.5.1.6 | - | -
S-Adenosyl-L-methionine:DNA (cytosine-5-)-methyltransferase | S-Adenosyl-L-methionine + DNA cytosine -> S-Adenosyl-homocysteine + H+ + DNA 5-methylcytosine | cytosol | 2.1.1.37 | - | -
5-Methyltetrahydropteroyltri-L-glutamate:L-homocysteine | 5-Methyltetrahydropteroyltri-L-glutamate + Homocysteine -> L-Methionine + Tetrahydropteroyltri-L-glutamate | cytosol | 2.1.1.14 | - | -
L-Cysteine:oxygen oxidoreductase | O2 + L-Cysteine -> H+ + 3-Sulfinoalanine | cytosol | 1.13.11.20 | - | -
L-Cysteine:2-oxoglutarate aminotransferase | 2-Oxoglutarate + L-Cysteine <-> L-Glutamate + Mercaptopyruvate | cytosol | 2.6.1.3, 2.6.1.1 | - | -
L-Cysteate:2-oxoglutarate aminotransferase | 2-Oxoglutarate + L-Cysteate <-> L-Glutamate + 3-Sulfopyruvate | cytosol | 2.6.1.1 | - | -
3-Sulfino-L-alanine:2-oxoglutarate aminotransferase | L-Glutamate + 3-Sulfinopyruvate -> 2-Oxoglutarate + 3-Sulfinoalanine | cytosol | 2.6.1.1 | - | -
(R)-2-hydroxyacid:NAD+ oxidoreductase | NADH + H+ + 3-Sulfopyruvate -> NAD + (2R)-3-Sulfolactate | cytosol | 1.1.1.272 | - | -
L-Serine hydro-lyase (deaminating) | L-Serine <-> H2O + Dehydroalanine | cytosol | 4.3.1.17 | - | -
Acetyl-CoA:L-homoserine O-acetyltransferase | Acetyl-CoA + L-Homoserine -> CoA + O-Acetyl-L-homoserine | cytosol | 2.3.1.31 | - | -
O-Acetyl-L-homoserine acetate-lyase (adding methanethiol) | H2S2O3 + O-Acetyl-L-homoserine + trdrd -> Acetate + Sulfite + Homocysteine + trdox | cytosol | 2.5.1.49 | - | -
Succinyl-CoA:L-homoserine O-succinyltransferase | Succinyl-CoA + L-Homoserine -> CoA + O-Succinyl-L-homoserine | cytosol | 2.3.1.46 | - | -
L-cysteate bisulfite-lyase (deaminating) | H2O + L-Cysteate -> NH3 + Pyruvate + Sulfite | cytosol | 4.4.1.25 | - | -